Chlorocyclohexane and chlorobenzene degradation - Pectobacterium parmentieri WPP163
KEGG pathway pwa00361
Organism: Pectobacterium parmentieri WPP163 (Prokaryotes > Bacteria > Enterobacteria > Pectobacterium)
Genes are placed on KEGG's reference pathway by orthology. The organism may not use every step.
Class: Metabolism > Xenobiotics biodegradation and metabolism

[Reactions]
* 2,5-Dichloro-carboxymethylenebut-2-en-4-olide => 2,5-Dichloro-4-oxohex-2-enedioate. 2,5-Dichloro-carboxymethylenebut-2-en-4-olide + H2O <=> 2,5-Dichloro-4-oxohex-2-enedioate (R06835, EC 3.1.1.45). Catalysed by carboxymethylenebutenolidase: Pecwa_4353.
* cis-2-Chloro-4-carboxymethylenebut-2-en-1,4-olide => 2-Chloromaleylacetate. cis-2-Chloro-4-carboxymethylenebut-2-en-1,4-olide + H2O <=> 2-Chloromaleylacetate (R05511, EC 3.1.1.45). Catalysed by carboxymethylenebutenolidase: Pecwa_4353.
* trans-4-Carboxymethylenebut-2-en-4-olide => 2-Maleylacetate. trans-4-Carboxymethylenebut-2-en-4-olide + H2O <=> 2-Maleylacetate (R06838, EC 3.1.1.45). Catalysed by carboxymethylenebutenolidase: Pecwa_4353.
* cis-4-Carboxymethylenebut-2-en-4-olide => 2-Maleylacetate. cis-4-Carboxymethylenebut-2-en-4-olide + H2O <=> 2-Maleylacetate (R03893, EC 3.1.1.45). Catalysed by carboxymethylenebutenolidase: Pecwa_4353.
* Protoanemonin => cis-Acetylacrylate. Protoanemonin + H2O <=> cis-Acetylacrylate (R05510, EC 3.1.1.45). Catalysed by carboxymethylenebutenolidase: Pecwa_4353.
* 2,3,5-Trichlorodienelactone => 2,3,5-Trichloromaleylacetate. 2,3,5-Trichlorodienelactone + H2O <=> 2,3,5-Trichloromaleylacetate (R09136, EC 3.1.1.45). Catalysed by carboxymethylenebutenolidase: Pecwa_4353.
